61171.3 (emmamglass/ProbioticsAndWomensHealth): Reactions with no subsystem
Organism: Holdemania filiformis
103 reactions and 144 genes.
Identifiers like tvu:AB849_000850 are KEGG genes, often of other species, which seem to stand in for this genome's matching genes.

- N-Acetylmuramoyl-Ala + H2O ⇌ N-Acetyl-D-muramoate + L-Alanine in the cytosol. N-Acetylmuramoyl-Ala amidohydrolase (EC 3.5.1.28), encoded by tvu:AB849_000850 or bwd:CT694_02795 or len:LEP3755_00030 or oxy:HCG48_14790 or puf:UFO1_2191 or sbx:CA265_17880 or rst:ATY39_07855 or absi:A9CBEGH2_22970 or aqt:FN924_06715 or bcy:Bcer98_3449 or fpla:A4U99_05000 or asb:RATSFB_0177 or tfr:BR63_12665.
- 0.5 L-Alanine + 0.25 L-Arginine + 0.5 L-Asparagine + 0.5 L-Aspartate + 0.05 L-Cysteine + 0.25 L-Glutamine + 0.5 L-Glutamate + 0.5 Glycine + 0.05 L-Histidine + 0.5 L-Isoleucine + 0.5 L-Leucine + 0.5 L-Lysine + 0.25 L-Methionine + 0.5 L-Phenylalanine + 0.25 L-Proline + 0.5 L-Serine + 0.5 L-Threonine + 0.05 L-Tryptophan + 0.25 L-Tyrosine + 0.5 L-Valine + H2O + 20 ATP → Protein biosynthesis + 20 ADP + 20 Phosphate in the cytosol. Protein biosynthesis, no gene assigned.
- 0.4 Protein biosynthesis + 0.15 RNA transcription + 0.05 DNA replication + 0.05 Lipid + 0.2 Cell Wall polymer + 0.2 Cofactor Pool + 20 H2O + 20 ATP → Biomass + 20 ADP + 20 Phosphate in the cytosol. Biomass Reaction, no gene assigned.
- 2 GTP ⇌ 2 PPi + cdiGMP + 2 H+ in the cytosol. Pled (EC 2.7.7.65), encoded by azo:azo1444 or elim:B2M23_04010 or mag:amb2830 or sna:Snas_6322 or tpd:Teth39_1377 or mmaz:MmTuc01_3093 or this:HZT40_16900 or gpa:GPA_18190 or hbv:ABIV_1267 or mpq:ABA45_16615 or rle:RL1730 or nam:NAMH_1049 or cpaf:C6V80_04745 or dhy:DESAM_21158 or spdr:G6053_08990 or tam:Theam_0166 or man:A11S_2105 or tjr:TherJR_1765 or nit:NAL212_2343 or caby:Cabys_1929 or dsa:Desal_0543 or nap:C3L23_05350 or ahs:AHALO_2094 or arb:A9P82_06070 or kst:KSMBR1_1896 or plg:NCTC10937_03153 or mev:Metev_1159 or psuu:Psuf_074940 or sua:Saut_1873 or micg:GJV80_17860 or arp:NIES39_J01280 or pprf:DPRO_3377 or mpy:Mpsy_1340 or led:BBK82_16260 or hebr:AEBR_0662 or mgm:Mmc1_2943 or vbh:CMV30_04180 or apak:AP3564_15185 or afl:Aflv_1936.
- H2O + cdiGMP ⇌ 5'-Phosphoguanylyl(3'->5')guanosine + H+ in the cytosol. Phosphodiesterase (Misleading) (EC 3.1.4.52), encoded by keu:S101446_00590 or keu:S101446_02025 or cko:CKO_00437 or gxl:H845_206 or esc:Entcl_0775.
- cellobiose 6-phoshate + H2O ⇌ beta-D-Glucose + beta-D-Glucose 6-phosphate in the cytosol. 6-Phospho-Beta-D-Glucosyl-(1->4)-D-Glucose 6-Phosphoglucohydrolase (EC 3.2.1.86), encoded by pft:JBW_04374 or tae:TepiRe1_0055 or erb:A4V01_02095 or ehr:EHR_10955 or csr:Cspa_c53720 or marr:BKP56_05525 or tap:GZ22_02535 or cbv:U729_1026 or erm:EYR00_12690 or pdc:CDIF630_03362 or cdf:CD630_03890 or srr:SerAS9_1958 or erb:A4V01_01000 or lte:JMUB4039_0156 or cdy:F3K33_23770 or pkb:B4V02_13185 or erb:A4V01_05955 or ciu:G4D55_16250 or ccb:Clocel_1019 or csr:Cspa_c49290.
- Fructoselysine 6-phosphate + H2O ⇌ D-Lysine + beta-D-Glucose 6-phosphate in the cytosol. R08125 (EC 3.5.-.-), encoded by beo:BEH_13940.
- dTDPglucose ⇌ dTDP-galactose in the cytosol. dTDPglucose 4-epimerase (EC 5.1.3.2), encoded by nmk:CHR53_24005 or caby:Cabys_1533 or ppo:PPM_4503.
- H2O + ATP + Selenomethionine ⇌ Se-Adenosylselenomethionine + Phosphate + PPi + H+ in the cytosol. Atp:L-Selenomethione S-Adenosyltransferase (EC 2.5.1.6), encoded by erb:A4V01_02715.
- Monocarboxylic acid amide + H2O ⇌ NH3 + Carboxylic acid in the cytosol. Monocarboxylic acid amide amidohydrolase (EC 3.5.1.4), encoded by bbe:BBR47_25460 or vei:Veis_0353 or tum:CBW65_14850 or lagg:B0E33_10030.
- 1,3-Bisphospho-D-glycerate + H2O → 3-Phosphoglycerate + Phosphate + H+ in the cytosol. Acylphosphatase (EC 3.6.1.7), encoded by elm:ELI_4584.
- 1,2-Diacyl-3-O-(alpha-D-glucopyranosyl)-sn-glycerol + UDP-glucose ⇌ Glcalpha1->2Glcalpha1->3acyl2Gro + UDP in the cytosol. Udp-Glucose:1,2-Diacyl-3-O-(Alpha-D-Glucopyranosyl)-Sn-Glycerol (1->2) Glucosyltransferase (EC 2.4.1.208), encoded by efc:EFAU004_01330 or efa:EF2891.
- Adenosine 3-5-bisphosphate + H2O → Phosphate + AMP in the cytosol. 3'(2'),5'-BISPHOSPHATE-NUCLEOTIDASE-RXN (EC 3.1.3.7), encoded by pfac:PFJ30894_00571 or aarg:Aargi30884_11390 or dal:Dalk_2742 or byl:A4V09_03395 or ciu:G4D55_11525 or emi:Emin_0675.
- Purine + Ribose 1-phosphate → Nebularine + Phosphate in the cytosol. Purine-Nucleoside:Phosphate Ribosyltransferase (EC 2.4.2.1), encoded by apib:G8C43_09385.
- 2 H+ + 2 Reducedferredoxin ⇌ H2 + 2 Oxidizedferredoxin in the cytosol. (FeFe)-hydrogenase (EC 1.12.7.2, 1.12.99.-), encoded by dwd:DSCW_39420 or nth:Nther_0884 or ciu:G4D55_11710.
- Isopentenyldiphosphate + DMAPP + H2 ⇌ neryl diphosphate + PPi + 4 H+ in the cytosol. RXN-11289, no gene assigned.
- neryl diphosphate + 3 H+ ⇌ neryl cation + PPi in the cytosol. RXN-11280, no gene assigned.
- neryl cation ⇌ alpha-terpinyl cation + H2 in the cytosol. RXN-11281, no gene assigned.
- 40 H2O + 40 ATP + N2 + 12 Reduced-ferredoxins ⇌ 40 ADP + 40 Phosphate + 2 NH3 + 26 H+ + 3 H2 + 12 Oxidized-ferredoxins in the cytosol. rxn41598_c (EC 1.18.6.2), no gene assigned.
- alpha-terpinyl cation ⇌ H+ + (-)-beta-Phellandrene in the cytosol. RXN-11287, no gene assigned.
- NADH + H+ + Oxidized glutathione ⇌ NAD + 2 GSH in the cytosol. glutathione-disulfide reductase (EC 1.8.1.7), encoded by llm:llmg_2331.
- Cobalt-precorrin 6B + 2 S-Adenosyl-L-methionine ⇌ Cobalt-precorrin 8 + CO2 + 2 S-Adenosyl-homocysteine + H+ in the cytosol. precorrin-6Y C5,15-methyltransferase (decarboxylating) (EC 2.1.1.132), encoded by mbn:Mboo_1230.
- ATP + Adenylylselenate ⇌ 3'-Phosphoadenylylselenate + ADP + H+ in the cytosol. ATP:adenylylsulfate 3'-phosphotransferase (EC 2.7.1.25), encoded by nio:NITINOP_1277 or same:SAMCFNEI73_pB0079 or rpb:RPB_1042 or pmob:HG718_01310 or fer:FNB15_04195.
- Starch ⇌ Dextrin in the cytosol. Alpha-Amylase, Amy3, Putative / 1,4-Alpha-D-Glucan Glucanohydrolase, Putative (EC 3.2.1.1), encoded by emt:CPZ25_000135.
- Dihydrolipoamide + NAD ⇌ Lipoamide + NADH + H+ in the cytosol. Dihydrolipoamide Dehydrogenase (EC 1.8.1.4), encoded by hsd:SD1D_1811.
- (2Z,6Z,10Z,14Z,18Z,22Z,26Z,30Z,34E,38E)-3,7,11,15,19,23,27,31,35,39,43-undecamethyltetratetraconta-2,6,10,14,18,22,26,30,34,38,42-undecaen-1-yl phosphate + UDP-glucose ⇌ alpha-D-Glucopyranosyl-diphospho-ditrans,octacis-undecaprenol + UMP in the cytosol. UDP-glucose:ditrans,octacis-undecaprenyl-phosphate glucose phosphotransferase (EC 2.7.8.31), encoded by bic:LMTR13_09660 or pbor:BSF38_00473 or psd:DSC_07625.
- 3-Oxo-2-methylpropanoate + NAD + CoA ⇌ NADH + CO2 + Propionyl-CoA in the cytosol. 2-Methyl-3-oxopropanoate:NAD+ oxidoreductase (CoA-propanoylating) (EC 1.2.1.27), encoded by erd:G7062_02720.
- ATP + N-Acetyl-beta-D-glucosamine ⇌ 2-acetamido-2-deoxy-1-O-phosphonato-alpha-D-glucopyranose + ADP + H+ in the cytosol. ATP:N-acetyl-D-glucosamine 1-phosphotransferase (EC 2.7.1.162), encoded by sgn:SGRA_0649 or amih:CO731_00894.
- 2-Propyn-1-al + H2O + NAD ⇌ Propynoate + NADH + 2 H+ in the cytosol. 2-Propyn-1-al:NAD+ oxidoreductase (EC 1.2.1.3), encoded by bhan:CGC63_11095.
- 3alpha,7alpha-Dihydroxy-5beta-cholestan-26-al + H2O + NAD ⇌ 3alpha,7alpha-Dihydroxy-5beta-cholestanate + NADH + 2 H+ in the cytosol. 3alpha,7alpha-Dihydroxy-5beta-cholestan-26-al:NAD+ oxidoreductase (EC 1.2.1.3), encoded by bhan:CGC63_11095.
- Vitamin K + NADH + H+ ⇌ Reduced Vitamin K + NAD in the cytosol. NADH:(quinone-acceptor) oxidoreductase (EC 1.6.5.2), encoded by splk:AV944_14710 or dat:HRM2_16600 or fva:FV113G1_01850 or eno:ECENHK_10475.
- 2-Inosose → D-2,3-Diketo 4-deoxy-epi-inositol + H2O in the cytosol. R05659, encoded by gan:UMN179_01685.
- 3 H2O + NADP + H2S ⇌ Sulfite + NADPH + 5 H+ in the cytosol. Hydrogen Sulfide Nadp Oxidoreductase, encoded by rpc:RPC_0660 or tsh:Tsac_1655.
- H2S2O3 + O-Acetyl-L-serine + trdrd ⇌ Acetate + H+ + Sulfite + L-Cysteine + trdox in the cytosol. O3-Acetyl-L-serine acetate-lyase (adding hydrogen sulfide) (EC 2.5.1.47, 2.5.1.49), encoded by cle:Clole_4171.
- tRNA uridine + C15812 + ATP ⇌ tRNA containing s2U + C15811 + PPi + AMP in the cytosol. [enzyme]-S-sulfanylcysteine:tRNA-uridine sulfurtransferase(ATP-hydrolysing) (EC 2.8.1.4), encoded by erb:A4V01_14495.
- Galactose + D-Glucose → LACT + H2O in the cytosol. B-Galactosidase (EC 3.2.1.108, 3.2.1.23), encoded by vhl:BME96_15610.
- 2-Dehydro-D-galactonate + NADP ⇌ 2,5-diketo-D-gluconate + NADPH + H+ in the cytosol. 2-dehydro-L-idonate:NADP+ 5-oxidoreductase (EC 1.1.1.274), encoded by meg:DKB62_07855.
- Protein serine + Dolichyl phosphate D-mannose ⇌ O-D-Mannosylprotein + H+ + Dolichyl phosphate in the cytosol. Dolichyl-phosphate-D-mannose:protein O-D-mannosyltransferase (EC 2.4.1.109), encoded by pod:PODO_03225.
- NAD + 4-(Phosphonooxy)-threonine → NADH + CO2 + 3-Amino-2-oxopropyl phosphate in the cytosol. 4-(phosphonooxy)threonine:NAD oxidoreductase (EC 1.1.1.262), encoded by rhj:HZY79_12550.
- tRNA with a 3' cytidine + CTP ⇌ tRNA with a 3' CC + PPi + H+ in the cytosol. CTP:tRNA cytidylyltransferase (EC 2.7.7.72), encoded by aeq:AEQU_1403.
- tRNA with a 3' CC + ATP ⇌ tRNA with a 3' CCA end + PPi + H+ in the cytosol. ATP:tRNA adenylyltransferase (EC 2.7.7.72), encoded by aeq:AEQU_1403.
- H2O + 2 NAD + L-Histidinol ⇌ 2 NADH + 3 H+ + L-Histidine in the cytosol. Histidinol dehydrogenase (EC 1.1.1.23), encoded by bcv:Bcav_2396.
- Se-Methylselenocysteine + (5-L-Glutamyl)-peptide ⇌ 5-L-Glutamyl-Se-methylselenocysteine + Peptide in the cytosol. (5-L-Glutamyl)-Peptide:Se-Methylselenocysteine 5-Glutamyltransferase (EC 2.3.2.2), encoded by ibu:IB211_01349.
- Leukotriene C4 + H2O ⇌ LTD4 + 2-Aminoglutaric acid in the cytosol. gamma-glutamyltranspeptidase family protein (EC 2.3.2.2), encoded by ibu:IB211_01349.
- 2-Aminoglutaric acid + H+ + L-3-Cyanoalanine → gamma-Glutamyl-3-aminopropiononitrile + H2O + CO2 in the cytosol. Gamma Glutamyl Beta Aminopropiononitrile Amidohydrolase, encoded by ibu:IB211_01349.
- ATP + D-Fructose ⇌ ADP + H+ + D-fructose-6-phosphate in the cytosol. Fructokinase (EC 2.7.1.1, 2.7.1.4), encoded by rus:RBI_I00664 or tit:Thit_2103.
- UDP-L-arabinofuranose ⇌ UDP-L-arabinose in the cytosol. Os03g0599800 protein (EC 5.4.99.30), encoded by ere:EUBREC_2761 or achr:C2U31_03950.
- Glycodeoxycholate + H2O ⇌ Deoxycholate + Glycine in the cytosol. Glycodeoxycholate amidohydrolase (EC 3.5.1.24), encoded by mau:Micau_3418.
- Taurodeoxycholate + H2O ⇌ Taurine + Deoxycholate in the cytosol. Taurodeoxycholate amidohydrolase (EC 3.5.1.24), encoded by mau:Micau_3418.
- Base Q + tRNA guanine ⇌ tRNA queuine + Guanine in the cytosol. tRNA-guanine:queuine tRNA-ribosyltransferase (EC 2.4.2.29), encoded by psf:PSE_3210 or erm:EYR00_13565.
- H2O + NAD + UDP-glucose → NADH + 4 H+ + UDPglucuronate in the cytosol. Udp Glucose Nad 6 Oxidoreductase, encoded by cbol:CGC65_21580 or rus:RBI_I00596.
- N-Acetyl-beta-D-galactosaminyl-(1->4)-beta-D- glucuronosylproteoglycan + UDPglucuronate ⇌ beta-D-Glucuronosyl-(1->3)-N-acetyl-beta-D-galactosaminyl-(1->4)- beta-D-glucuronosylproteoglycan + UDP in the cytosol. Alpha-D-Glucuronate:N-Acetyl-Beta-D-Galactosaminyl-(1->4)-Beta-D-Glucuronosyl-Proteoglycan 3-Beta-Glucuronosyltransferase (EC 2.4.1.226), encoded by this:HZT40_01845.
- 2-Hydroxyethyl-ThPP + Pyruvate ⇌ (2S)-2-hydroxy-2-methyl-3-oxobutanoate + TPP in the cytosol. (S)-2-Acetolactate pyruvate-lyase (carboxylating) (EC 2.2.1.6), encoded by puf:UFO1_4183.
- 2-Oxobutyrate + 2-Hydroxyethyl-ThPP ⇌ 2-Aceto-2-hydroxybutanoate + TPP in the cytosol. (S)-2-Aceto-2-hydroxybutanoate pyruvate-lyase (carboxylating) (EC 2.2.1.6), encoded by puf:UFO1_4183.
- Pyruvate + 2-Hydroxyethyl-ThPP ⇌ TPP + ALCTT in the cytosol. 2-Acetolactate pyruvate-lyase (carboxylating) (EC 2.2.1.6), encoded by puf:UFO1_4183.
- NADPH + H+ + 2-Aceto-2-hydroxybutanoate ⇌ H2O + NADP + 3MOP in the cytosol. Lumped Isoleucine Synthesis (EC 1.1.1.86, 4.2.1.9), no gene assigned.
- 3MOP + L-Tryptophan ⇌ L-Isoleucine + Indolepyruvate in the cytosol. Aminotransferase, no gene assigned.
- L-Tryptophan + 4MOP ⇌ L-Leucine + Indolepyruvate in the cytosol. Aminotransferase, no gene assigned.
- D-Glucuronyl-N-acetyl-1,3-beta-D-galactosaminylproteoglycan + UDP-N-acetyl-D-galactosamine ⇌ N-Acetyl-beta-D-galactosaminyl-1,4-beta-D-glucuronyl-N-acetyl-1,3- beta-D-galactosaminylproteoglycan + UDP in the cytosol. Udp-N-Acetyl-D-Galactosamine:D-Glucuronyl-N-Acetyl-1,3-Beta-D-Galactosaminylproteoglycan Beta-1,4-N-Acetylgalactosaminyltransferase (EC 2.4.1.175), encoded by this:HZT40_01845.
- Citrate ⇌ Isocitrate in the cytosol. Aconitate Hydratase, Glyoxysome (EC 4.2.1.3), encoded by erb:A4V01_16705.
- Aldoxime ⇌ R-CN + H2O in the cytosol. Acetaldehyde oxime hydro-lyase (EC 4.99.1.5), encoded by noh:G5V57_16060.
- Undecaprenyl-diphospho-N-acetylmuramoyl-(N-acetylglucosamine)-L-alanyl-gamma-D-glutamyl-L-lysyl-D-alanyl-D-alanine + Undecaprenyl-diphospho-N-acetylmuramoyl--N-acetylglucosamine-L-ala-D-glu-meso-2-6-diaminopimeloyl-D-ala-D-ala + 4 ATP + H2O → generic peptidoglycan (mass) + Bactoprenyl diphosphate + 0.5 D-Alanine + 4 ADP + 4 Phosphate in the cytosol. Peptidoglycan synthesis, no gene assigned.
- 0.05 Teichoic acid + 1.5 generic peptidoglycan (mass) → Cell Wall polymer in the cytosol. Gram positive cell wall biosynthesis, no gene assigned.
- H2O + 5-Methyltetrahydrofolate → 4 H+ + 10-Formyltetrahydrofolate in the cytosol. Methenyltetrahydrofolate cyclohydrolase (EC 3.5.4.9), no gene assigned.
- 3 Reduced-flavodoxins + 4 O2 + 2 L-Arginine + 4 H+ ⇌ 2 NO + 3 Oxidized-flavodoxins + 4 H2O + 2 Citrulline in the cytosol. rxn40643_c (EC 1.14.14.47), no gene assigned.
- 2 O2 + 2 NO + NADH-P-OR-NOP ⇌ 2 Nitrate + H+ + NAD(P)+ in the cytosol. Nitric Oxide,Nad(P)H:Oxygen Oxidoreductase (EC 1.14.12.17), no gene assigned.
- 3 Nitrite ⇌ H2O + H+ + Nitrate + 2 NO in the cytosol. Nitrite:Nitrite Oxidoreductase (EC 1.7.6.1), no gene assigned.
- ABEE + O2 + 2 H+ + NADH-P-OR-NOP ⇌ p-Aminophenol + H2O + CO2 + NAD(P)+ in the cytosol. 4-Aminobenzoate Hydroxylase (EC 1.14.13.27), no gene assigned.
- 3 O2 + 12 H+ + 4 Cytochrome c2+ ⇌ 6 H2O + 4 Cytochrome c3+ in the cytosol. Ferrocytochrome C Oxygen Oxidoreductase, no gene assigned.
- 1,2-Diacyl-sn-glycerol dihexadecanoyl + UDP-glucose ⇌ Monoglucosyl-1,2 dipalmitoylglycerol + UDP in the cytosol. palmitoyl-UDP-glucosyltransferase (monoglucosyl), no gene assigned.
- UDP-glucose + Monoglucosyl-1,2 dipalmitoylglycerol ⇌ Diglucosyl-1,2 dipalmitoylglycerol + UDP in the cytosol. palmitoyl-UDP-glucosyltransferase (diglucosyl), no gene assigned.
- 0.005 Phosphatidylglycerophosphate ditetradecanoyl + 0.005 Phosphatidylglycerophosphate dihexadecanoyl + 0.005 Phosphatidylglycerol dioctadecanoyl + 0.005 Diglucosyl-1,2 dipalmitoylglycerol + 0.005 Diglucosyl-1,2 dimyristoylglycerol + 0.005 Monoglucosyl-1,2 dipalmitoylglycerol + 0.005 Monoglucosyl-1,2 dimyristoylglycerol → Lipid in the cytosol. Lipid composition, no gene assigned.
- NAD + Fenchyl alcohol ⇌ Geranial + NADH + H+ in the cytosol. alcohol dehydrogenase [NAD(P)+] (EC 1.1.1.71), no gene assigned.
- H2O + NAD + 2 H+ + Geranial ⇌ NADH + Decanoate in the cytosol. Aldehyde Dehydrogenase [Nad(P)+] (EC 1.2.1.5), no gene assigned.
- 2 K+ [extracellular] + H2O [extracellular] + ATP [cytosol] + 3 Na+ [extracellular] ⇌ ADP [cytosol] + Phosphate [cytosol] + H+ [cytosol] + 2 K+ [cytosol] + 3 Na+ [cytosol]. Sodium Pump (EC 3.6.3.9, 7.2.2.l), no gene assigned.
- 1,2-ditetradecanoyl-sn-glycerol 3-phosphate + H2O ⇌ 1,2-Diacyl-sn-glycerol ditetradecanoyl + Phosphate + H+ in the cytosol. Phosphatidate phosphatase (n-C14:0) (EC 3.1.3.4), no gene assigned.
- UDP-glucose + 1,2-Diacyl-sn-glycerol ditetradecanoyl ⇌ UDP + Monoglucosyl-1,2 dimyristoylglycerol in the cytosol. myristoyl-UDP-glucosyltransferase (monoglucosyl), no gene assigned.
- Monoglucosyl-1,2 dimyristoylglycerol + UDP-glucose ⇌ Diglucosyl-1,2 dimyristoylglycerol + UDP in the cytosol. myristoyl-UDP-glucosyltransferase (diglucosyl), no gene assigned.
- H2O + ATP + CO2 + Dimethylacryloyl-CoA → ADP + Phosphate + 2 H+ + 3-Methylglutaconyl-CoA in the cytosol. rxn11036, no gene assigned.
- dATP + 0.5 dCTP + TTP + 0.5 dGTP + 4 ATP + H2O → DNA replication + 4 ADP + 4 Phosphate + PPi in the cytosol. DNA replication, no gene assigned.
- 0.5 CTP + 0.5 UTP + 2 ATP + 0.5 GTP + H2O → RNA transcription + 2 ADP + 2 Phosphate + PPi in the cytosol. RNA transcription, no gene assigned.
- H2O + 1,2-ditetradecanoyl-sn-glycerol 3-phosphate ⇌ H+ + Myristic acid + 2-tetradecanoyl-sn-glycerol 3-phosphate in the cytosol. Phospholipase A1 (phosphatidate, n-C14:0) (periplasm) (EC 3.1.1.32), no gene assigned.
- 2-tetradecanoyl-sn-glycerol 3-phosphate + H2O ⇌ 2 H+ + Glycerol-3-phosphate + Myristic acid in the cytosol. Lysophospholipase L2 (2-acylglycerophosphotidate, n-C14:0) (EC 3.1.1.5), no gene assigned.
- CDP-1,2-ditetradecanoylglycerol + Glycerol-3-phosphate ⇌ Phosphatidylglycerophosphate ditetradecanoyl + CMP in the cytosol. Phosphatidylglycerol synthase (n-C14:0) (EC 2.7.8.5), no gene assigned.
- CDP-1,2-dihexadecanoylglycerol + Glycerol-3-phosphate ⇌ Phosphatidylglycerophosphate dihexadecanoyl + CMP in the cytosol. Phosphatidylglycerol synthase (n-C16:0) (EC 2.7.8.5), no gene assigned.
- H2O + 2-hexadecanoyl-sn-glycerol 3-phosphate ⇌ 2 H+ + Glycerol-3-phosphate + Palmitate in the cytosol. Lysophospholipase L2 (2-acylglycerophosphotidate, n-C16:0) (EC 3.1.1.5), no gene assigned.
- H2O + 1-octadecanoyl-sn-glycerol 3-phosphate ⇌ H+ + Glycerol-3-phosphate + ocdca in the cytosol. Lysophospholipase L1 (2-acylglycerophosphotidate, n-C18:0) (periplasm) (EC 3.1.1.5), no gene assigned.
- 1,2-dioctadecanoyl-sn-glycerol 3-phosphate + H2O ⇌ ocdca + 1-octadecanoyl-sn-glycerol 3-phosphate + 2 H+ in the cytosol. Phospholipase A2 (phosphatidate, n-C18:0) (periplasm) (EC 3.1.1.4), no gene assigned.
- 1,2-dihexadecanoyl-sn-glycerol 3-phosphate + H2O ⇌ 2-hexadecanoyl-sn-glycerol 3-phosphate + H+ + Palmitate in the cytosol. Phospholipase A1 (phosphatidate, n-C16:0) (periplasm) (EC 3.1.1.32), no gene assigned.
- N-Acetyl-beta-D-mannosaminyl-1,4-N-acetyl-D- glucosaminyldiphosphoundecaprenol + CDPglycerol → CMP + Teichoic acid in the cytosol. Teichoic acid biosynthesis, no gene assigned.
- ATP + 1,2-Diacyl-sn-glycerol dihexadecanoyl ⇌ ADP + 1,2-dihexadecanoyl-sn-glycerol 3-phosphate in the cytosol. diacylglycerol kinase (n-C16:0) (EC 2.7.1.107), no gene assigned.
- CTP + 1,2-dihexadecanoyl-sn-glycerol 3-phosphate ⇌ PPi + H+ + CDP-1,2-dihexadecanoylglycerol in the cytosol. CDP-diacylglycerol synthetase (n-C16:0) (EC 2.7.7.41), no gene assigned.
- CTP + 1,2-ditetradecanoyl-sn-glycerol 3-phosphate ⇌ PPi + H+ + CDP-1,2-ditetradecanoylglycerol in the cytosol. CDP-diacylglycerol synthetase (n-C14:0) (EC 2.7.7.41), no gene assigned.
- cardiolipin tetraoctadecanoyl + H2O ⇌ Phosphatidylglycerol dioctadecanoyl + 1,2-dioctadecanoyl-sn-glycerol 3-phosphate in the cytosol. cardiolipin hydrolase (periplasm, n-C18:0), no gene assigned.
- 2 Phosphatidylglycerol dioctadecanoyl ⇌ Glycerol + cardiolipin tetraoctadecanoyl in the cytosol. cardiolipin synthase (periplasmic, n-C18:0), no gene assigned.
- 0.005 BIOT + 0.005 Mn2+ + 0.005 Ca2+ + 0.005 K+ + 0.005 PAN + 0.005 Pyridoxol + 0.005 Folate + 0.005 Nicotinamide + 0.005 ABEE + 0.005 Riboflavin + 0.005 Thiamin + 0.005 Co2+ + 0.005 Mg + 0.005 Na+ + 0.005 Fe2+ + 0.005 Cl- + 0.005 Acetyl-CoA + 0.0005 CoA + 0.0005 FAD + 0.005 NAD + 0.005 NADH + 0.005 NADP + 0.005 NADPH + 0.005 ATP + 0.005 ADP + 0.5 Phosphate + 0.005 PPi + 0.005 GTP + 0.005 GDP → Cofactor Pool in the cytosol. Cofactor Pool, no gene assigned.
- octanoate + 2 NADPH + 3 H+ + Malonyl-CoA → Decanoate + H2O + 2 NADP + CoA + CO2 in the cytosol. fatty acid synthase (n-C10:0), no gene assigned.
- 15 NADPH + Acetyl-CoA + 22 H+ + 8 Malonyl-CoA ⇌ octadecenoate + 7 H2O + 15 NADP + 9 CoA + 8 CO2 in the cytosol. b-ketoacyl synthetase (n-C18:1), no gene assigned.
- 8 H2O + ATP + 8 NAD + 9 CoA + 7 FAD + octadecenoate ⇌ 8 NADH + PPi + AMP + 9 Acetyl-CoA + 9 H+ + 7 FADH2 in the cytosol. Fatty acid oxidation (octadecenoate), no gene assigned.
- 6 NADPH + Acetyl-CoA + 8 H+ + 3 Malonyl-CoA → 2 H2O + 6 NADP + 4 CoA + 3 CO2 + octanoate in the cytosol. fatty acid synthase (n-C8:0), lumped reaction, no gene assigned.
- 6 NADH + PPi + AMP + 7 Acetyl-CoA + 7 H+ + 6 FADH2 → Myristic acid + 6 H2O + ATP + 6 NAD + 7 CoA + 6 FAD in the cytosol. Fatty acid oxidation (tetradecanoate), no gene assigned.
- 8 NADH + PPi + AMP + 9 Acetyl-CoA + 9 H+ + 8 FADH2 → 8 H2O + ATP + 8 NAD + 9 CoA + 8 FAD + ocdca in the cytosol. Fatty acid oxidation (octadecanoate), no gene assigned.
- 7 NADH + PPi + AMP + 8 Acetyl-CoA + 8 H+ + 7 FADH2 → 7 H2O + ATP + 7 NAD + 8 CoA + 7 FAD + Palmitate in the cytosol. Fatty acid oxidation (n-C16:0), no gene assigned.